One subsystem of iCBI665 (TrinhLab/ctherm-gem), a genome-scale metabolic model of an organism or community that the file does not name: 60 reactions and 77 genes.
The model file names no subsystems; reactions are grouped by the subsystem or pathway that their identifiers have in BiGG, VMH, KEGG or MetaCyc, so a group may be only a fragment of its pathway.

1. 5 aminolevulinate hydro lyase adding 5 aminolevulinate and cyclizing porphobilinogen forming, EC 4.2.1.24
   2 5 Aminolevulinate → 2 H2O + H plus + Porphobilinogen  (cytosol_0)
   Genes: CLO1313_RS00595_CDS_1

2. L aspartate 1 carboxy lyase beta alanine forming, EC 4.1.1.11, 4.1.1.15
   L Aspartate + H plus → beta Alanine + CO2  (cytosol_0)
   Genes: CLO1313_RS06685_CDS_1

3. Pantoate beta alanine ligase AMP forming, EC 6.3.2.1
   beta Alanine + ATP + Pantoate → AMP + 2 H plus + PAN + PPi  (cytosol_0)
   Genes: CLO1313_RS06680_CDS_1

4. 5 6 7 8 tetrahydrofolate NADP plus oxidoreductase, EC 1.5.1.3
   Dihydrofolate + H plus + NADPH → NADP + Tetrahydrofolate  (cytosol_0)
   Genes: CLO1313_RS05255_CDS_1 or CLO1313_RS09110_CDS_1

5. CustomReaction, EC 4.99.1.4
   3 H plus + Siroheme ⇌ Fe2+ + Sirochlorin  (cytosol_0)
   Genes: CLO1313_RS00580_CDS_1

6. 6 Carboxyhexanoyl CoA L alanine C carboxyhexanoyltransferase decarboxylating, EC 2.3.1.47
   L Alanine + H plus + Pimeloyl CoA ⇌ 8 Amino 7 oxononanoate + CO2 + CoA  (cytosol_0)
   Genes: CLO1313_RS11210_CDS_1

7. S Adenosyl L methionine 8 amino 7 oxononanoate aminotransferase, EC 2.6.1.62
   8 Amino 7 oxononanoate + S Adenosyl L methionine ⇌ S Adenosyl 4 methylthio 2 oxobutanoate + 7 8 Diaminononanoate  (cytosol_0)
   Genes: CLO1313_RS11195_CDS_1

8. 7 8 Diaminononanoate carbon dioxide cyclo ligase, EC 6.3.3.3
   ATP + CO2 + 7 8 Diaminononanoate → ADP + Dethiobiotin + 3 H plus + Phosphate  (cytosol_0)
   Genes: CLO1313_RS11215_CDS_1

9. N R 4 Phosphopantothenoyl L cysteine carboxy lyase, EC 4.1.1.36
   R 4 Phosphopantothenoyl L cysteine + H plus → CO2 + Phosphopantetheine  (cytosol_0)
   Genes: CLO1313_RS04825_CDS_1

10. Nicotinate nucleotide pyrophosphate phosphoribosyltransferase carboxylating, EC 2.4.2.19
   H plus + PRPP + Quinolinate → CO2 + Nicotinate ribonucleotide + PPi  (cytosol_0)
   Genes: CLO1313_RS15330_CDS_1

11. Nicotinate nucleotide dimethylbenzimidazole phospho D ribosyltransferase, EC 2.4.2.21
   Dimethylbenzimidazole + Nicotinate ribonucleotide → alpha Ribazole 5 phosphate + Niacin + H plus  (cytosol_0)
   Genes: CLO1313_RS04910_CDS_1

12. R04594, EC 3.1.3.73
   alpha Ribazole 5 phosphate + H2O → Phosphate + alpha Ribazole  (cytosol_0)
   Genes: CLO1313_RS07660_CDS_1 or CLO1313_RS06455_CDS_1 or CLO1313_RS03645_CDS_1 or CLO1313_RS00415_CDS_1

13. R05223, EC 2.7.8.26
   Adenosylcobinamide GDP + alpha Ribazole → Calomide + GMP + H plus  (cytosol_0)
   Genes: CLO1313_RS03640_CDS_1

14. 5 amino 6 5 phosphoribitylaminouracil NADP plus 1 oxidoreductase, EC 1.1.1.193
   5 Amino 6 5 phosphoribosylaminouracil + H plus + NADPH → 5 Amino 6 5 phosphoribitylaminouracil + NADP  (cytosol_0)
   Genes: CLO1313_RS10785_CDS_1

15. 2 5 Diamino 6 hydroxy 4 5 phosphoribosylamino pyrimidine 2 aminohydrolase, EC 3.5.4.26
   2 5 Diamino 6 5 phosphoribosylamino 4 pyrimidineone + H2O + H plus → 5 Amino 6 5 phosphoribosylaminouracil + NH3  (cytosol_0)
   Genes: CLO1313_RS10785_CDS_1

16. L glutamate semialdehyde NADP plus oxidoreductaseL glutamyl tRNAGlu forming, EC 1.2.1.70
   L Glutamyl tRNA Glu + H plus + NADPH → L Glutamate1 semialdehyde + NADP + tRNA Glu  (cytosol_0)
   Genes: CLO1313_RS00575_CDS_1

17. S 4 Amino 5 oxopentanoate 4 5 aminomutase, EC 5.4.3.8
   5 Aminolevulinate ⇌ L Glutamate1 semialdehyde  (cytosol_0)
   Genes: CLO1313_RS00600_CDS_1

18. L glutamate tRNAGlu ligase AMP forming, EC 6.1.1, 6.1.1.17, 6.1.1.24
   ATP + L Glutamate + tRNA Glu → AMP + L Glutamyl tRNA Glu + H plus + PPi  (cytosol_0)
   Genes: CLO1313_RS07965_CDS_1

19. R05222, EC 2.7.7.62
   Adenosyl cobinamide phosphate + GTP ⇌ Adenosylcobinamide GDP + H plus + PPi  (cytosol_0)
   Genes: CLO1313_RS03635_CDS_1

20. 1 Deoxy D xylulose 5 phosphate pyruvate lyase carboxylating, EC 2.2.1.7
   Glyceraldehyde3 phosphate + H plus + Pyruvate → CO2 + 1 deoxy D xylulose5 phosphate  (cytosol_0)
   Genes: CLO1313_RS07055_CDS_1

21. ATP cobinamide Cobeta adenosyltransferase, EC 2.5.1.17
   ATP + Cobinamide + H plus → Adenosyl cobinamide + Triphosphate  (cytosol_0)
   Genes: CLO1313_RS06355_CDS_1

22. R05221, EC 2.7.1.156
   Adenosyl cobinamide + ATP → Adenosyl cobinamide phosphate + ADP + H plus  (cytosol_0)
   Genes: CLO1313_RS03635_CDS_1

23. isopentenyl diphosphate NAD plus oxidoreductase, EC 1.17.1.2
   1 Hydroxy 2 methyl 2 butenyl 4 diphosphate + H plus + NADH → H2O + Isopentenyldiphosphate + NAD  (cytosol_0)
   Genes: CLO1313_RS15600_CDS_1

24. Undecaprenyl diphosphate synthase, EC 2.5.1, 2.5.1.31, 2.5.1.
   Farnesyldiphosphate + 8 Isopentenyldiphosphate → Bactoprenyl diphosphate + 8 H plus + 8 PPi  (cytosol_0)
   Genes: CLO1313_RS06175_CDS_1

25. R08210, EC 1.17.1.2
   1 Hydroxy 2 methyl 2 butenyl 4 diphosphate + H plus + NADH → DMAPP + H2O + NAD  (cytosol_0)
   Genes: CLO1313_RS15600_CDS_1

26. 6 7 Dimethyl 8 1 D ribityllumazine 6 7 dimethyl 8 1 D ribityllumazine 2 3 butanediyltransferase, EC 2.5.1.9
   2 6 7 Dimethyl 8 1 D ribityllumazine + H plus → 4 1 D Ribitylamino 5 aminouracil + Riboflavin  (cytosol_0)
   Genes: CLO1313_RS10780_CDS_1

27. ATP riboflavin 5 phosphotransferase, EC 2.7.1.26
   ATP + Riboflavin → ADP + FMN + H plus  (cytosol_0)
   Genes: CLO1313_RS06245_CDS_1 or CLO1313_RS06260_CDS_1

28. ATP FMN adenylyltransferase, EC 2.7.7.2
   ATP + FMN → FAD + PPi  (cytosol_0)
   Genes: CLO1313_RS06245_CDS_1

29. Pantoate NADP plus 2 oxidoreductase, EC 1.1.1.169
   2 Dehydropantoate + H plus + NADPH → NADP + Pantoate  (cytosol_0)
   Genes: Unknown

30. CustomReaction, EC 2.5.1.90
   Farnesyldiphosphate + 5 Isopentenyldiphosphate → 5 H plus + Farnesylfarnesylgeraniol + 5 PPi  (cytosol_0)
   Genes: CLO1313_RS08450_CDS_1

31. nicotinic acid mononucleotide pyrophosphorylase, EC 6.3.4.21
   ATP + Niacin + H2O + PRPP → ADP + H plus + Nicotinate ribonucleotide + Phosphate + PPi  (cytosol_0)
   Genes: CLO1313_RS05505_CDS_1

32. ATP pantothenate 4 phosphotransferase, EC 2.7.1.33
   ATP + PAN → 4 phosphopantothenate + ADP + H plus  (cytosol_0)
   Genes: CLO1313_RS00905_CDS_1

33. 4 Phosphopantothenate L cysteine ligase, EC 6.3.2.5
   4 phosphopantothenate + CTP + L Cysteine → R 4 Phosphopantothenoyl L cysteine + CMP + 2 H plus + PPi  (cytosol_0)
   Genes: CLO1313_RS04825_CDS_1

34. porphobilinogen 4 2 carboxyethyl 3 carboxymethylpyrrol 2 ylmethyltransferase hydrolysing, EC 2.5.1.61, 4.3.1.8
   H2O + 4 Porphobilinogen → Hydroxymethylbilane + 4 NH3  (cytosol_0)
   Genes: CLO1313_RS00585_CDS_1

35. ATP NAD plus 2 phosphotransferase, EC 2.7.1.23
   ATP + NAD → ADP + H plus + NADP  (cytosol_0)
   Genes: CLO1313_RS07110_CDS_1

36. ATP dephospho CoA 3 phosphotransferase, EC 2.7.1.24
   ATP + Dephospho CoA → ADP + CoA + H plus  (cytosol_0)
   Genes: CLO1313_RS06770_CDS_1

37. GTP 7 8 8 9 dihydrolase diphosphate forming, EC 3.5.4.25
   GTP + 3 H2O → 2 5 Diamino 6 5 phosphoribosylamino 4 pyrimidineone + Formate + 3 H plus + PPi  (cytosol_0)
   Genes: CLO1313_RS10775_CDS_1

38. ATP GTP 3 diphosphotransferase, EC 2.7.6.5
   ATP + GTP → AMP + Guanosine 5 triphosphate 3 diphosphate + 2 H plus  (cytosol_0)
   Genes: CLO1313_RS04655_CDS_1

39. guanosine 3 diphosphate 5 triphosphate 5 phosphohydrolase, EC 3.6.1.11, 3.6.1.40
   Guanosine 5 triphosphate 3 diphosphate + H2O → Guanosine 3',5'-bis(diphosphate) + H plus + Phosphate  (cytosol_0)
   Genes: CLO1313_RS00855_CDS_1

40. guanosine 3 5 bisdiphosphate 3 diphosphohydrolase, EC 3.1.7.2
   Guanosine 3',5'-bis(diphosphate) + H2O → GDP + PPi  (cytosol_0)
   Genes: CLO1313_RS04655_CDS_1

41. Thiamin diphosphate phosphohydrolase, EC 3.6.1, 3.6.1.-, 3.6.1.15
   H2O + TPP → 2 H plus + Phosphate + Thiamine phosphate  (cytosol_0)
   Genes: CLO1313_RS10355_CDS_1

42. 5 10 Methylenetetrahydrofolate 3 methyl 2 oxobutanoate hydroxymethyltransferase, EC 2.1.2.11
   3 Methyl 2 oxobutanoate + H2O + 5 10 Methylenetetrahydrofolate → 2 Dehydropantoate + Tetrahydrofolate  (cytosol_0)
   Genes: CLO1313_RS06675_CDS_1

43. CoA apo acyl carrier protein pantetheinephosphotransferase, EC 2.7.8.7
   apo ACP + CoA → ACP + 2 H plus + Adenosine 3 5 bisphosphate  (cytosol_0)
   Genes: CLO1313_RS07510_CDS_1

44. chorismate L glutamine aminotransferase, EC 2.6.1.85
   Chorismate + L Glutamine → ADC + L Glutamate  (cytosol_0)
   Genes: CLO1313_RS06815_CDS_1 or CLO1313_RS06820_CDS_1 or CLO1313_RS10310_CDS_1

45. 4 amino 4 deoxychorismate pyruvate lyase, EC 4.1.3.38
   ADC → ABEE + H plus + Pyruvate  (cytosol_0)
   Genes: Unknown

46. 2 amino 4 hydroxy 6 hydroxymethyl 7 8 dihydropteridine diphosphate 4 aminobenzoate 2 amino 4 hydroxydihydropteridine 6 methenyltransferase, EC 2.5.1.15
   ABEE + 2-Amino-4-hydroxy-6-hydroxymethyl-7-8-dihydropteridinediphosphate → Dihydropteroate + H plus + PPi  (cytosol_0)
   Genes: CLO1313_RS00870_CDS_1

47. 7 8 dihydropteroate L glutamate ligase ADP forming, EC 6.3.2.12, 6.3.2.17
   ATP + Dihydropteroate + L Glutamate → ADP + Dihydrofolate + H plus + Phosphate  (cytosol_0)
   Genes: CLO1313_RS04435_CDS_1

48. O Phospho 4 hydroxy L threonine 2 oxoglutarate aminotransferase, EC 2.6.1.52
   2 Oxoglutarate + 4 Phosphonooxy threonine ⇌ L Glutamate + 2 Oxo 3 hydroxy 4 phosphobutanoate  (cytosol_0)
   Genes: CLO1313_RS09770_CDS_1

49. 2 amino 4 hydroxy 6 D erythro 1 2 3 trihydroxypropyl 7 8 dihydropteridine glycolaldehyde lyase, EC 4.1.2.25
   Dihydroneopterin → 6 hydroxymethyl dihydropterin + Glycolaldehyde  (cytosol_0)
   Genes: CLO1313_RS00875_CDS_1

50. glycerone phosphate iminosuccinate alkyltransferase cyclizing, EC 2.5.1.72
   Glycerone phosphate + Iminoaspartate → 2 H2O + Phosphate + Quinolinate  (cytosol_0)
   Genes: CLO1313_RS15340_CDS_1

51. O Phospho 4 hydroxy L threonine phospho lyase adding water, EC 4.2.3, 4.2.3.1
   H2O + 4 Phosphonooxy threonine → 4 Hydroxy L threonine + Phosphate  (cytosol_0)
   Genes: CLO1313_RS04450_CDS_1

52. ATP 4 Cytidine 5 diphospho 2 C methyl D erythritol 2 phosphotransferase, EC 2.7.1.148
   4 cytidine5 diphospho 2 C methyl D erythritol + ATP → 2 phospho 4 cytidine5 diphospho 2 C methyl D erythritol + ADP + H plus  (cytosol_0)
   Genes: CLO1313_RS00180_CDS_1

53. coproporphyrinogen III S adenosyl L methionine oxidoreductasedecarboxylating, EC 1.3.98.3, 1.3.99.22
   2 S Adenosyl L methionine + CoproporphyrinogenIII → 2 CO2 + 2 5 Deoxyadenosine + 2 L Methionine + ProtoporphyrinogenIX  (cytosol_0)
   Genes: CLO1313_RS04760_CDS_1 or CLO1313_RS04670_CDS_1 or CLO1313_RS00715_CDS_1 or CLO1313_RS00720_CDS_1 or CLO1313_RS00725_CDS_1 or CLO1313_RS00740_CDS_1 or CLO1313_RS00790_CDS_1 or CLO1313_RS03205_CDS_1 or CLO1313_RS03390_CDS_1 or CLO1313_RS03805_CDS_1 or CLO1313_RS04845_CDS_1 or CLO1313_RS05555_CDS_1 or CLO1313_RS05685_CDS_1 or CLO1313_RS06535_CDS_1 or CLO1313_RS06655_CDS_1 or CLO1313_RS08610_CDS_1 or CLO1313_RS09175_CDS_1 or CLO1313_RS10105_CDS_1 or CLO1313_RS10520_CDS_1 or CLO1313_RS11845_CDS_1 or CLO1313_RS12830_CDS_1

54. D ribulose 5 phosphate formate lyase L 3 4 dihydroxybutan 2 one 4 phosphate forming, EC 4.1.99.12
   D Ribulose5 phosphate → 3 4 dihydroxy 2 butanone4 phosphate + Formate + H plus  (cytosol_0)
   Genes: CLO1313_RS10775_CDS_1

55. D erythrose 4 phosphate NAD plus oxidoreductase, EC 1.2.1.72
   D Erythrose4 phosphate + H2O + NAD → 4 Phosphoerythronate + 2 H plus + NADH  (cytosol_0)
   Genes: Unknown

56. 4 phospho D erythronate NAD plus 2 oxidoreductase, EC 1.1.1.290
   4 Phosphoerythronate + NAD → H plus + NADH + 2 Oxo 3 hydroxy 4 phosphobutanoate  (cytosol_0)
   Genes: Unknown

57. GTP 7 8 8 9 dihydrolase, EC 3.5.4.16
   GTP + H2O → 7 8 Dihydroneopterin 3 triphosphate + Formate + H plus  (cytosol_0)
   Genes: CLO1313_RS14615_CDS_1

58. ATP nicotinamide nucleotide adenylyltransferase, EC 2.7.7.1, 2.7.7.18
   ATP + Nicotinamide ribonucleotide → NAD + PPi  (cytosol_0)
   Genes: CLO1313_RS05180_CDS_1

59. Nicotinamide ribonucleotide phosphohydrolase, EC 3.1.3.-, 3.1.3.5
   H2O + Nicotinamide ribonucleotide → Phosphate + N Ribosylnicotinamide  (cytosol_0)
   Genes: CLO1313_RS15375_CDS_1

60. ATP N ribosylnicotinamide 5 phosphotransferase, EC 2.7.1.22
   ATP + N Ribosylnicotinamide → ADP + H plus + Nicotinamide ribonucleotide  (cytosol_0)
   Genes: CLO1313_RS01855_CDS_1

Genes: CLO1313_RS00595_CDS_1, CLO1313_RS00585_CDS_1, CLO1313_RS07110_CDS_1, CLO1313_RS06770_CDS_1, CLO1313_RS05180_CDS_1, CLO1313_RS06245_CDS_1, CLO1313_RS04655_CDS_1, CLO1313_RS10775_CDS_1, CLO1313_RS06685_CDS_1, CLO1313_RS06260_CDS_1, CLO1313_RS10355_CDS_1, CLO1313_RS05255_CDS_1, CLO1313_RS09110_CDS_1, CLO1313_RS06675_CDS_1, CLO1313_RS07510_CDS_1, CLO1313_RS06815_CDS_1, CLO1313_RS06820_CDS_1, CLO1313_RS10310_CDS_1, CLO1313_RS05505_CDS_1, CLO1313_RS04435_CDS_1, CLO1313_RS00600_CDS_1, CLO1313_RS15375_CDS_1, CLO1313_RS01855_CDS_1, CLO1313_RS06680_CDS_1, CLO1313_RS00580_CDS_1, CLO1313_RS00905_CDS_1, CLO1313_RS00870_CDS_1, CLO1313_RS11215_CDS_1, CLO1313_RS11210_CDS_1, CLO1313_RS11195_CDS_1, CLO1313_RS04825_CDS_1, CLO1313_RS15330_CDS_1, CLO1313_RS00855_CDS_1, CLO1313_RS10785_CDS_1, CLO1313_RS00875_CDS_1, CLO1313_RS00575_CDS_1, CLO1313_RS04910_CDS_1, CLO1313_RS15340_CDS_1, CLO1313_RS07660_CDS_1, CLO1313_RS06455_CDS_1, CLO1313_RS03645_CDS_1, CLO1313_RS00415_CDS_1, CLO1313_RS09770_CDS_1, CLO1313_RS04450_CDS_1, CLO1313_RS03635_CDS_1, CLO1313_RS03640_CDS_1, CLO1313_RS07965_CDS_1, CLO1313_RS00180_CDS_1, CLO1313_RS07055_CDS_1, CLO1313_RS06175_CDS_1, CLO1313_RS04760_CDS_1, CLO1313_RS04670_CDS_1, CLO1313_RS00715_CDS_1, CLO1313_RS00720_CDS_1, CLO1313_RS00725_CDS_1, CLO1313_RS00740_CDS_1, CLO1313_RS00790_CDS_1, CLO1313_RS03205_CDS_1, CLO1313_RS03390_CDS_1, CLO1313_RS03805_CDS_1, CLO1313_RS04845_CDS_1, CLO1313_RS05555_CDS_1, CLO1313_RS05685_CDS_1, CLO1313_RS06535_CDS_1, CLO1313_RS06655_CDS_1, CLO1313_RS08610_CDS_1, CLO1313_RS09175_CDS_1, CLO1313_RS10105_CDS_1, CLO1313_RS10520_CDS_1, CLO1313_RS11845_CDS_1, CLO1313_RS12830_CDS_1, CLO1313_RS06355_CDS_1, CLO1313_RS15600_CDS_1, CLO1313_RS08450_CDS_1, Unknown, CLO1313_RS10780_CDS_1, CLO1313_RS14615_CDS_1

Subsystem: Cofactor and Prosthetic Group Biosynthesis